679197.3 (emmamglass/ProbioticsAndWomensHealth): Biosynthesis of siderophore group nonribosomal peptides
Organism: Segniliparus rugosus ATCC BAA-974
3 reactions and 3 genes.
The model file names no subsystems; reactions are grouped by the subsystem or pathway that their identifiers have in BiGG, VMH, KEGG or MetaCyc, so a group may be only a fragment of its pathway.
Identifiers like srt:Srot_0738 are KEGG genes, often of other species, which seem to stand in for this genome's matching genes.

1. Isochorismate Pyruvate-Lyase (Salicylate-Forming), EC 4.2.99.21
   Isochorismate => SALC + Pyruvate  (cytosol)
   Genes: srt:Srot_0738

2. Isochorismate pyruvate-hydrolase, EC 3.3.2.1
   H2O + Isochorismate <=> Pyruvate + 2,3-Dihydroxy-2,3-dihydrobenzoate  (cytosol)
   Genes: nda:Ndas_1027

3. (2S,3S)-2,3-dihydro-2,3-dihydroxybenzoate:NAD+ oxidoreductase, EC 1.3.1.28
   2,3-Dihydroxy-2,3-dihydrobenzoate + NAD => 2,3-Dihydroxybenzoate + NADH + H+  (cytosol)
   Genes: mab:MAB_0296

Genes: mab:MAB_0296, srt:Srot_0738, nda:Ndas_1027